AAA028E20_SEED_model (celawson87/reverseEcology): genome-scale metabolic model of an organism or community that the file does not name
File AAA028E20.xml in the GitHub repository celawson87/reverseEcology.

The model has 481 reactions, 671 metabolites and 299 genes. Metabolites by compartment: cytosol_0 581, extracellular_0 90.
The model file names no subsystems; reactions are grouped by the subsystem or pathway that their identifiers have in BiGG, VMH, KEGG or MetaCyc, so a group may be only a fragment of its pathway.

Subsystems (reactions, genes):
- Reactions with no subsystem: 115, 113
- Transport: 50, 40
- Exchange and demand reactions: 45, 0
- Purine metabolism: 25, 13
- Fatty acid elongation: 18, 2
- Pyrimidine metabolism: 17, 15
- Glycine, serine and threonine metabolism: 11, 14
- Phenylalanine, tyrosine and tryptophan biosynthesis: 10, 9
- Citrate cycle (TCA cycle): 9, 7
- Amino sugar and nucleotide sugar metabolism: 8, 7
- Pantothenate and CoA biosynthesis: 8, 5
- Terpenoid backbone biosynthesis: 7, 5
- Valine, leucine and isoleucine biosynthesis: 7, 4
- Valine, leucine and isoleucine degradation: 7, 3
- Arginine and proline metabolism: 7, 5
- Fatty acid biosynthesis: 7, 4
- Riboflavin metabolism: 6, 4
- Glycolysis / Gluconeogenesis: 6, 8
- Vitamin B6 metabolism: 6, 6
- Cysteine and methionine metabolism: 5, 3
- Histidine metabolism: 5, 5
- Lysine biosynthesis: 5, 4
- Ubiquinone and other terpenoid-quinone biosynthesis: 5, 5
- One carbon pool by folate: 5, 3
- Pentose phosphate pathway: 5, 5
- Glyoxylate and dicarboxylate metabolism: 5, 4
- Fatty Acid Degradation: 4, 2
- Glycerophospholipid metabolism: 4, 2
- Pyruvate metabolism: 4, 4
- Peptidoglycan biosynthesis: 4, 2
- Carotenoid biosynthesis: 3, 1
- Propanoate metabolism: 3, 3
- Galactose metabolism: 3, 3
- Nicotinate and nicotinamide metabolism: 3, 4
- Porphyrin and chlorophyll metabolism: 3, 3
- Pentose and glucuronate interconversions: 2, 2
- Lysine degradation: 2, 2
- Phenylalanine metabolism: 2, 2
- Thiamine metabolism: 2, 2
- Fructose and mannose metabolism: 2, 2
- D-Glutamine and D-glutamate metabolism: 2, 2
- Methane metabolism: 2, 2
- Alanine, aspartate and glutamate metabolism: 2, 2
- D-Alanine metabolism: 2, 2
- Inositol phosphate metabolism: 2, 1
- Tryptophan metabolism: 2, 2
- aerobic respiration I (cytochrome c): 2, 3
- Nitrogen metabolism: 2, 1
- Starch and sucrose metabolism: 2, 2
- Streptomycin biosynthesis: 1, 1
- Butanoate metabolism: 1, 1
- ophiobolin F biosynthesis: 1, 1
- Glutathione metabolism: 1, 1
- Tyrosine metabolism: 1, 1
- ATP biosynthesis: 1, 6
- sedoheptulose bisphosphate bypass: 1, 1
- Synthesis and degradation of ketone bodies: 1, 1
- Carbon fixation in photosynthetic organisms: 1, 1
- superpathway of histidine, purine, and pyrimidine biosynthesis: 1, 2
- Folate biosynthesis: 1, 2
- Glycerolipid metabolism: 1, 2
- enterobacterial common antigen biosynthesis: 1, 2
- rubber biosynthesis: 1, 1
- Carbon fixation pathways in prokaryotes: 1, 2
- acetoin degradation: 1, 1
- aminopropanol phosphate biosynthesis II: 1, 0
- Tropane, piperidine and pyridine alkaloid biosynthesis: 1, 0

Biomass reaction GramNegativeBiomass auto biomass: 0.010648 Dianteisoheptadecanoylphosphatidylglycerol + 0.00309647 FAD + 0.00309647 2-Demethylmenaquinone 8 + 0.241799 L-Isoleucine + 0.50987 Glycine + 0.010648 Diisoheptadecanoylphosphatidylethanolamine + 0.00309647 NADP + 0.427934 L-Alanine + Protein biosynthesis + 0.0761465 L-Cysteine + 0.010648 Diisoheptadecanoylphosphatidylglycerol + 0.00309647 Zn2+ + 0.0250106 core oligosaccharide lipid A + 35.5403 H2O + 0.127801 L-Methionine + 0.154519 L-Phenylalanine + 0.014744 dGTP + 0.0250106 Peptidoglycan polymer (n subunits) + 0.120677 L-Tyrosine + 0.00309647 CoA + 0.010648 Dianteisoheptadecanoylphosphatidylethanolamine + 0.00309647 Siroheme + 0.135407 GTP + 0.00309647 Cl- + 0.00309647 5-Methyltetrahydrofolate + 0.184355 L-Proline + 0.0908319 UTP + 0.00309647 Tetrahydrofolate + 0.00309647 Cu2+ + 0.352233 L-Valine + 0.010648 Stearoylcardiolipin (B. subtilis) + 0.00309647 10-Formyltetrahydrofolate + 0.375389 L-Leucine + 0.00309647 Spermidine + 0.00309647 Mn2+ + 0.00309647 Mg + 0.200831 L-Aspartate + 0.211073 L-Threonine + 0.285438 L-Lysine + 0.00309647 Putrescine + 0.00309647 Sulfate + 0.010648 Phosphatidylglycerol dioctadecanoyl + 0.010648 Isoheptadecanoylcardiolipin (B. subtilis) + 0.0792636 L-Histidine + 0.0472019 L-Tryptophan + RNA transcription + 0.00309647 TPP + 0.200831 L-Asparagine + 0.0250106 Bactoprenyl diphosphate + 0.179456 L-Serine + 0.219088 L-Glutamine + DNA replication + 0.00309647 Riboflavin + 0.00309647 Ca2+ + 0.014744 dCTP + 0.00309647 Fe2+ + 0.010648 Anteisoheptadecanoylcardiolipin (B. subtilis) + 0.00309647 GSH + 0.00309647 Pyridoxal phosphate + 0.00309647 NAD + 0.00309647 Calomide + 0.00309647 Menaquinone 8 + 0.0172986 TTP + 0.00309647 Co2+ + 0.00309647 K+ + 0.0172986 dATP + 0.00309647 Ubiquinone-8 + 40.1102 ATP + 0.00309647 fe3 + 0.00309647 ACP + 0.00309647 S-Adenosyl-L-methionine + 0.0841036 CTP + 0.010648 phosphatidylethanolamine dioctadecanoyl + 0.246697 L-Arginine + 0.00309647 Heme + 0.219088 L-Glutamate => 40 ADP + 0.0250106 Peptidoglycan polymer (n-1 subunits) + 0.00309647 Dimethylbenzimidazole + 40 H+ + 0.00309647 Cobinamide + 0.00309647 apo-ACP + Biomass + 0.484603 PPi + 39.9969 Phosphate